Cardiolipin Biosynthesis CL(a-13:0/a-25:0/i-13:0/i-20:0)[rac] (SMP0425717)

Organism: Mus musculus
Category: Metabolite Pathway / Metabolic

Description:
Cardiolipin (CL) is an important component of the inner mitochondrial membrane where it constitutes about 20% of the total lipid composition. It is essential for the optimal function of numerous enzymes that are involved in mitochondrial energy metabolism (Wikipedia). Cardiolipin biosynthesis occurs mainly in the mitochondria, but there also exists an alternative synthesis route for CDP-diacylglycerol that takes place in the endoplasmic reticulum. This second route may supplement this pathway. All membrane-localized enzymes are coloured dark green in the image. First, dihydroxyacetone phosphate (or glycerone phosphate) from glycolysis is used by the cytosolic enzyme glycerol-3-phosphate dehydrogenase [NAD(+)] to synthesize sn-glycerol 3-phosphate. Second, the mitochondrial outer membrane enzyme glycerol-3-phosphate acyltransferase esterifies an acyl-group to the sn-1 position of sn-glycerol 3-phosphate to form 1-acyl-sn-glycerol 3-phosphate (lysophosphatidic acid or LPA). Third, the enzyme 1-acyl-sn-glycerol-3-phosphate acyltransferase converts LPA into phosphatidic acid (PA or 1,2-diacyl-sn-glycerol 3-phosphate) by esterifying an acyl-group to the sn-2 position of the glycerol backbone. PA is then transferred to the inner mitochondrial membrane to continue cardiolipin synthesis. Fourth, magnesium-dependent phosphatidate cytidylyltransferase catalyzes the conversion of PA into CDP-diacylglycerol. Fifth, CDP-diacylglycerol--glycerol-3-phosphate 3-phosphatidyltransferase synthesizes phosphatidylglycerophosphate (PGP). Sixth, phosphatidylglycerophosphatase and protein-tyrosine phosphatase dephosphorylates PGP to form phosphatidylglycerol (PG). Last, cardiolipin synthase catalyzes the synthesis of cardiolipin by transferring a phosphatidyl group from a second CDP-diacylglycerol to PG. It requires a divalent metal cation cofactor.

References:
PMID 3027100, PMID 3755721, PMID 3015943, PMID 1721057, PMID 16682971, PMID 16141072